Exchange/demand reaction in an organism or community that the file does not name
Subsystem of BC07LN_41 (blhansen/GEM_method_review), a genome-scale metabolic model of an organism or community that the file does not name. It holds 73 reactions.
The model file names no subsystems; reactions are grouped by the subsystem or pathway that their identifiers have in BiGG, VMH, KEGG or MetaCyc, so a group may be only a fragment of its pathway.

Boundary reactions, extracellular space, both ways: gamma-aminobutyric acid; L-arabinitol; acetate; acetoacetate; acetaldehyde; adenosine; 2-oxoglutarate(2-); L-alanine; L-arabinose; L-argininium(1+); L-asparagine; L-aspartate(1-); L-cysteinylglycine; choline; Cholate c; citrate(3-); carbon dioxide; (R)-carnitine; L-cysteine; cytidine; 2'-deoxyuridine; ethanol; iron(2+); formate; D-fructose; D-galactose; L-glutamine; L-glutamate(1-); glycine; glycerol; glycogen, structure 2 (glycogenin-1,6-{7[1,4-Glc], 4[1,4-Glc]}); glycogen, structure 4 (glycogenin-1,6-{2[1,4-Glc], [1,4-Glc]}); glutathionate(1-); proton; water; hydrogen peroxide; hydrogencarbonate; palmitate; hypoxanthine; (R)-lactate; (S)-lactate; L-cystine; linoleate; alpha-linolenate; gamma-linolenate; nicotinic acid; ammonium; dioxygen; stearate; oxalate(2-); ferroheme b; hydrogenphosphate; propionate; L-proline; pyruvate; riboflavin; L-serine; sulfate; starch, structure 1 (1,6-{7[1,4-Glc], 4[1,4-Glc]}); starch, structure 2 (1,6-{2[1,4-Glc], [1,4-Glc]}); succinate(2-); L-threonine; thymine; uridine; xylitol; 1,4-butanediammonium; spermidine(3+); hydrogensulfite; lithocholate; cyanate; (S)-malate(2-); fumarate(2-); sn-glycerol 3-phosphate(2-).